One subsystem of Path2Models BMID000000141829, a genome-scale metabolic model of Proteus mirabilis (strain HI4320): 10 reactions and 17 genes.
The model assigns no subsystems; reactions are grouped by the KEGG pathway of their KEGG reaction, so a group may be only a fragment of its pathway. Arrows are two-way because the pipeline did not curate directions.

reaction | equation | compartment | EC | gene rule | PMID
1-(5-phospho-D-ribosyl)-ATP:diphosphate phospho-alpha-D-ribosyl-transferase | ATP + 5-phosphoribosyl diphosphate <-> diphosphate(3-) + 1-(5-phospho-D-ribosyl)-ATP | intracellular | 2.4.2.17 | hisG or MetaCyc_GJIW_679_MONOMER | -
Phosphoribosyl-ATP pyrophosphohydrolase | H(+) + diphosphate(3-) + 1-(5-phosphoribosyl)-5'-AMP <-> 1-(5-phospho-D-ribosyl)-ATP + H2O | intracellular | 3.6.1.31 | hisIE or MetaCyc_GJIW_672_MONOMER | -
5-Amino-2-oxopentanoate:2-oxoglutarate aminotransferase | 3-(imidazol-4-yl)-2-oxopropyl phosphate(2-) + L-glutamate <-> L-histidinol phosphate(1-) + 2-oxoglutarate | intracellular | 2.6.1.9 | hisC or PMI_RS07080 or MetaCyc_GJIW_677_MONOMER | -
L-Histidinol-phosphate phosphohydrolase | L-histidinol(1+) + phosphate <-> L-histidinol phosphate(1-) + H2O | intracellular | 3.1.3.15 | hisB or MetaCyc_GJIW_676_MONOMER | -
D-erythro-1-(Imidazol-4-yl)glycerol 3-phosphate hydro-lyase | 3-(imidazol-4-yl)-2-oxopropyl phosphate(2-) + H2O <-> D-erythro-1-(imidazol-4-yl)glycerol 3-phosphate(2-) | intracellular | 4.2.1.19 | hisB or MetaCyc_GJIW_676_MONOMER | -
R04558 | H(+) + D-erythro-1-(imidazol-4-yl)glycerol 3-phosphate(2-) + 5-amino-1-(5-phospho-D-ribosyl)imidazole-4-carboxamide(2-) + L-glutamate <-> 5-[(5-phospho-1-deoxy-D-ribulos-1-ylimino)methylamino]-1-(5-phospho-D-ribosyl)imidazole-4-carboxamide + L-glutamine zwitterion | intracellular | 2.4.2.-, 4.1.3.- | hisF or hisH or MetaCyc_GJIW_673_MONOMER or MetaCyc_GJIW_675_MONOMER | -
N-(5'-Phospho-D-ribosylformimino)-5-amino-1- (5''-phospho-D-ribosyl)-4-imidazolecarboxamide ketol-isomerase | 1-(5-phospho-D-ribosyl)-5-[(5-phospho-D-ribosylamino)methylideneamino]imidazole-4-carboxamide(4-) <-> 5-[(5-phospho-1-deoxy-D-ribulos-1-ylimino)methylamino]-1-(5-phospho-D-ribosyl)imidazole-4-carboxamide | intracellular | 5.3.1.16 | hisA or MetaCyc_GJIW_674_MONOMER | -
1-(5-phospho-D-ribosyl)-AMP 1,6-hydrolase | 1-(5-phospho-D-ribosyl)-5-[(5-phospho-D-ribosylamino)methylideneamino]imidazole-4-carboxamide(4-) <-> 1-(5-phosphoribosyl)-5'-AMP + H2O | intracellular | 3.5.4.19 | hisIE or MetaCyc_GJIW_672_MONOMER | -
L-histidinal:NAD+ oxidoreductase | H2O + L-histidinal + NAD(+) <-> 2 H(+) + NADH(2-) + L-histidine zwitterion | intracellular | 1.1.1.23 | hisD or MetaCyc_GJIW_678_MONOMER | -
L-Histidinol:NAD+ oxidoreductase | H(+) + NADH(2-) + L-histidinal <-> L-histidinol(1+) + NAD(+) | intracellular | 1.1.1.23 | hisD or MetaCyc_GJIW_678_MONOMER | -

Subsystem: Histidine metabolism